AGORA2 Escherichia coli TA271: Vitamin B2 metabolism
Organism: Escherichia coli TA271
14 reactions and 13 genes.

1. 3,4-Dihydroxy-2-butanone-4-phosphate synthase, EC 4.1.99.12
   D-ribulose 5-phosphate(2-) -> 3,4-dihydroxy-2-butanone 4-phosphate + Formate + H+  (cytosol)
   Genes: 656443.3.3994_6.peg
   MetaNetX MNXR26412

2. riboflavin synthase, EC 2.5.1.9
   4-(1-D-Ribitylamino)-5-aminouracil + 3,4-dihydroxy-2-butanone 4-phosphate -> 6,7-Dimethyl-8-(1-D-ribityl)lumazine + 2 H2O + phosphate  (cytosol)
   Genes: 656443.3.660_8.peg
   MetaNetX MNXR82301

3. riboflavin synthase, EC 2.5.1.9
   2 6,7-Dimethyl-8-(1-D-ribityl)lumazine -> 4-(1-D-Ribitylamino)-5-aminouracil + Riboflavin  (cytosol)
   Genes: 656443.3.2326_10.peg
   MetaNetX MNXR84099

4. Riboflavin Kinase, EC 2.7.1.26
   ATP + Riboflavin -> ADP + FMN + H+  (cytosol)
   Genes: 656443.3.147_19_17.peg
   KEGG R00549; MetaNetX MNXR103429

5. FMN Adenylyltransferase, EC 2.7.7.2
   ATP + FMN + H+ -> FAD + Diphosphate  (cytosol)
   Genes: 656443.3.147_19_17.peg
   Rhea 17240; KEGG R00161; MetaNetX MNXR95501

6. FMN reductase, EC 1.5.1.29
   FMN + H+ + NADH -> Reduced FMN + NAD+  (cytosol)
   Genes: ECLG_RS17360
   MetaNetX MNXR69003

7. diaminohydroxyphosphoribosylaminopryrimidine deaminase (25drapp), EC 3.5.4.26
   2,5-Diamino-6-(ribosylamino)-4-(3H)-pyrimidinone 5-phosphate + H2O + H+ -> 5-Amino-6-(5-phosphoribosylamino)uracil + Ammonium  (cytosol)
   Genes: 656443.3.659_2_5.peg

8. 5-amino-6-(5-phosphoribosylamino)uracil reductase, EC 1.1.1.193
   5-Amino-6-(5-phosphoribosylamino)uracil + H+ + NADPH -> 5-Amino-6-(5-phosphoribitylamino)uracil + NADP+  (cytosol)
   Genes: 656443.3.659_2_5.peg
   MetaNetX MNXR745

9. pyrimidine phosphatase, EC 3.1.3.-
   5-Amino-6-(5-phosphoribitylamino)uracil + H2O -> 4-(1-D-Ribitylamino)-5-aminouracil + phosphate  (cytosol)
   MetaNetX MNXR4352

10. Ferroxidase, EC 1.16.3.1
   4 Fe2+ + 4 H+ + O2 -> 4 Fe3+ + 2 H2O  (cytosol)
   Genes: ECLG_RS18000
   MetaNetX MNXR2250

11. GTP cyclohydrolase II, EC 3.5.4.25
   GTP + 3 H2O -> 2,5-Diamino-6-hydroxy-4-(5-phosphoribosylamino)-pyrimidine + Formate + 2 H+ + Diphosphate  (cytosol)
   Genes: 656443.3.1608.peg
   MetaNetX MNXR2835

12. diaminohydroxyphosphoribosylaminopyrimidine deaminase, EC 3.5.4.26
   2,5-Diamino-6-hydroxy-4-(5-phosphoribosylamino)-pyrimidine + H2O + H+ -> 5-Amino-6-(5-phosphoribosylamino)uracil + Ammonium  (cytosol)
   Genes: ECLG_RS19790 and ECLG_RS19790
   MetaNetX MNXR82287

13. GTP diphosphokinase, EC 2.7.6.5
   ATP + GTP -> AMP + Guanosine 3-diphosphate 5-triphosphate + H+  (cytosol)
   Genes: ECLG_RS07940 or ECLG_RS03480
   MetaNetX MNXR69192

14. 5-Nucleotidase (dTMP), EC 3.1.3.35, 3.1.3.5, 3.1.3.89
   H2O + NMN -> phosphate + N-Ribosylnicotinamide  (cytosol)
   Genes: ECLG_RS19455 or ECLG_RS01430
   MetaNetX MNXR15016

Genes: 656443.3.659_2_5.peg, 656443.3.3994_6.peg, ECLG_RS19790, ECLG_RS18000, 656443.3.147_19_17.peg, ECLG_RS17360, 656443.3.1608.peg, ECLG_RS07940, ECLG_RS03480, ECLG_RS19455, ECLG_RS01430, 656443.3.660_8.peg, 656443.3.2326_10.peg